Arginine and proline metabolism in Staphylococcus aureus M1359
Subsystem of AGORA2 Staphylococcus aureus M1359, a genome-scale metabolic model of Staphylococcus aureus M1359, version 2.01. It holds 24 reactions and 25 genes.

- 5-Deoxyadenosine + H2O → 5-deoxyribose + Adenine in the cytosol. 5-deoxyadenosine nuclosidase, no gene assigned.
- N(2)-acetyl-L-ornithine + 2-Oxoglutarate ⇌ 2-acetamido-5-oxopentanoate + L-glutamate in the cytosol. acetylornithine transaminase (EC 2.6.1.11), encoded by 1158489.3.1015_7.peg. MetaNetX MNXR30610.
- N(2)-acetyl-L-ornithine + L-glutamate ⇌ N-acetyl-L-glutamate(2-) + Ornithine in the cytosol. ornithine transacetylase (EC 2.3.1.35), encoded by 1158489.3.163_17.peg. MetaNetX MNXR32051.
- N-acetyl-L-glutamate(2-) + ATP → N-acetyl-L-gamma-glutamyl phosphate(3-) + ADP in the cytosol. acetylglutamate kinase (EC 2.7.2.8), encoded by 1158489.3.1014_19_1.peg. MetaNetX MNXR382.
- 2-Oxoglutarate + Ornithine → L-Glutamate 5-semialdehyde + L-glutamate in the cytosol. ornithine transaminase (EC 2.6.1.13), encoded by U7W_RS09045. MetaNetX MNXR32050.
- S-Adenosyl-L-methionine + H+ → S-Adenosylmethioninamine + CO2 in the cytosol. Adenosylmethionine Decarboxylase (EC 4.1.1.50), no gene assigned. Rhea 15984; KEGG R00178; MetaNetX MNXR95455.
- Allophanate + H2O + 3 H+ → 2 CO2 + 2 Ammonium in the cytosol. allophanate hydrolase (EC 3.5.1.54), encoded by (U7W_RS15970 or U7W_RS11610) and (U7W_RS11605 or U7W_RS15975). MetaNetX MNXR81667.
- 4-Guanidinobutanamide + H2O → 4-Guanidinobutanoate + Ammonium in the cytosol. amidase (EC 3.5.1.4), encoded by U7W_RS04850. MetaNetX MNXR81677.
- H2O + 2-Phenylacetamide → Ammonium + phenylacetate in the cytosol. amidase (EC 3.5.1.4), encoded by U7W_RS04850. MetaNetX MNXR81678.
- Acetamide + H2O → Acetate + Ammonium in the cytosol. amidase (EC 3.5.1.4), encoded by U7W_RS04850. MetaNetX MNXR81680.
- Acrylamide + H2O → acrylate + Ammonium in the cytosol. amidase (EC 3.5.1.4), encoded by U7W_RS04850. MetaNetX MNXR81681.
- L-arginine + H2O → L-citrulline + Ammonium in the cytosol. Arginine deiminase (EC 3.5.3.6), encoded by U7W_RS07805. MetaNetX MNXR81722.
- L-arginine + H+ → agmatinium(2+) + CO2 in the cytosol. arginine decarboxylase (EC 4.1.1.19), encoded by U7W_RS10385. MetaNetX MNXR778.
- agmatinium(2+) + H2O → Putrescine + Urea in the cytosol. agmatinase (EC 3.5.3.11), no gene assigned. MetaNetX MNXR558.
- H2O + 2 H+ + Urea → CO2 + 2 Ammonium in the cytosol. urease (EC 3.5.1.5), encoded by (U7W_RS06110 and U7W_RS06105 and U7W_RS06100) or (U7W_RS06125 and U7W_RS06115 and U7W_RS06120 and U7W_RS06130). MetaNetX MNXR84402.
- ATP + CO2 + Ammonium ⇌ ADP + Carbamoyl phosphate + 2 H+ in the cytosol. Carbamate kinase (EC 2.7.2.2), encoded by U7W_RS07790 or U7W_RS13790. MetaNetX MNXR81878.
- 2-Oxoglutarate + erythro-4-hydroxy-L-glutamate(1-) → 4-hydroxy-2-oxoglutarate(2-) + L-glutamate in the cytosol. L-Erythro-4-Hydroxyglutamate:2-Oxoglutarate Aminotransferase (EC 2.6.1.1), encoded by U7W_RS04490. MetaNetX MNXR33771.
- 5-Methylthioadenosine + H2O → 5-Methylthio-D-ribose + Adenine in the cytosol. methylthioadenosine nucleosidase (EC 3.2.2.16), encoded by U7W_RS15920 and U7W_RS15920. MetaNetX MNXR3638.
- L-arginine + H+ + NADPH + O2 → H2O + NADP+ + N-(omega)-Hydroxyarginine in the cytosol. Nitric Oxide Synthase (Intermediate Forming) (EC 1.14.13.39), encoded by U7W_RS04385. MetaNetX MNXR102006.
- NADPH + 2 N-(omega)-Hydroxyarginine + 2 O2 → 2 L-citrulline + 2 H2O + H+ + NADP+ + 2 Nitric oxide in the cytosol. N-(omega)-Hydroxyarginine,NADPH:oxygen oxidoreductase (nitric-oxide-forming) (EC 1.14.13.165), encoded by U7W_RS04385. MetaNetX MNXR79457.
- NADP+ + L-proline ⇌ 1-Pyrroline-5-carboxylate + 2 H+ + NADPH in the cytosol. L-ProlineNADP+ 5-oxidoreductase (EC 1.5.1.2), encoded by U7W_RS15455. MetaNetX MNXR7299.
- NAD+ + L-proline → 1-Pyrroline-5-carboxylate + 2 H+ + NADH in the cytosol. L-ProlineNAD+ 5-Oxidoreductase (EC 1.5.1.2, 1.5.99.8), encoded by U7W_RS15455. Rhea 14108; KEGG R01248; MetaNetX MNXR102303.
- FAD + L-proline → 1-Pyrroline-5-carboxylate + FADH2 + H+ in the cytosol. Proline Dehydrogenase (EC 1.5.-.-, 1.5.99.8), encoded by U7W_RS16715. KEGG R10507; MetaNetX MNXR103187.
- trans-4-hydroxy-L-proline + FAD ⇌ L-1-Pyrroline-3-hydroxy-5-carboxylate + FADH2 + H+ in the cytosol. Proline dehydrogenase (trans-4-Hydroxy-L-proline) (EC 1.5.99.8), encoded by U7W_RS16715. MetaNetX MNXR85051.